One subsystem of filtered-Reactions.tbl (DriesClose/Validation-PaRMMoSaHN), a genome-scale metabolic model of an organism or community that the file does not name: 20 reactions and 3 genes.

- CoA + 3-Oxoadipyl-CoA => Acetyl-CoA + Succinyl-CoA in the cytosol. Succinyl-CoA:acetyl-CoA C-acyltransferase (EC 2.3.1.9, 2.3.1.16), encoded by BCPNCO_14705 or BCPNCO_19510.
- NAD + (S)-3-Hydroxybutyryl-CoA <=> H+ + NADH + Acetoacetyl-CoA in the cytosol. (S)-3-Hydroxybutanoyl-CoA:NAD+ oxidoreductase (EC 1.1.1.35), encoded by BCPNCO_13885.
- NAD + (S)-3-Hydroxyhexadecanoyl-CoA <=> H+ + NADH + 3-Oxopalmitoyl-CoA in the cytosol. (S)-3-Hydroxyhexadecanoyl-CoA:NAD+ oxidoreductase (EC 1.1.1.35), encoded by BCPNCO_13885.
- NAD + (S)-3-Hydroxydodecanoyl-CoA <=> H+ + NADH + 3-Oxododecanoyl-CoA in the cytosol. (S)-3-Hydroxydodecanoyl-CoA:NAD+ oxidoreductase (EC 1.1.1.35), encoded by BCPNCO_13885.
- NAD + (S)-Hydroxydecanoyl-CoA <=> H+ + NADH + 3-Oxodecanoyl-CoA in the cytosol. (S)-Hydroxydecanoyl-CoA:NAD+ oxidoreductase (EC 1.1.1.35), encoded by BCPNCO_13885.
- NAD + (S)-Hydroxyoctanoyl-CoA <=> H+ + NADH + 3-Oxooctanoyl-CoA in the cytosol. (S)-Hydroxyoctanoyl-CoA:NAD+ oxidoreductase (EC 1.1.1.35), encoded by BCPNCO_13885.
- NAD + (S)-Hydroxyhexanoyl-CoA <=> H+ + NADH + 3-Oxohexanoyl-CoA in the cytosol. (S)-Hydroxyhexanoyl-CoA:NAD+ oxidoreductase (EC 1.1.1.35), encoded by BCPNCO_13885.
- NAD + 3alpha,7alpha,24-Trihydroxy-5beta-cholestanoyl-CoA <=> H+ + NADH + 3alpha,7alpha-Dihydroxy-5beta-24-oxocholestanoyl-CoA in the cytosol. 3alpha,7alpha,24-trihydroxy-5beta-cholestanoyl-CoA:NAD+ oxidoreductase (EC 1.1.1.35), encoded by BCPNCO_13885.
- NAD + 3alpha,7alpha,12alpha,24-Tetrahydroxy-5beta-cholestanoyl-CoA <=> H+ + NADH + 3alpha,7alpha,12alpha-Trihydroxy-5beta-24-oxocholestanoyl-CoA in the cytosol. 3alpha,7alpha,12alpha,24-tetrahydroxy-5beta-cholestanoyl-CoA:NAD+ oxidoreductase (EC 1.1.1.35), encoded by BCPNCO_13885.
- NAD + (24R,25R)-3alpha,7alpha,12alpha,24-Tetrahydroxy-5beta-cholestan-26- oyl-CoA <=> H+ + NADH + 3alpha,7alpha,12alpha-Trihydroxy-5beta-24-oxocholestanoyl-CoA in the cytosol. 3alpha,7alpha,12alpha,24-tetrahydroxy-5beta-cholestanoyl-CoA:NAD+ oxidoreductase (EC 1.1.1.35), encoded by BCPNCO_13885.
- NAD + (Hydroxymethylphenyl)succinyl-CoA <=> H+ + NADH + Benzoylsuccinyl-CoA in the cytosol. (3S)-3-Hydroxyacyl-CoA:NAD+ oxidoreductase (EC 1.1.1.35), encoded by BCPNCO_13885.
- H+ + NADH + 3-Oxoadipyl-CoA => NAD + (3S)-3-Hydroxyadipyl-CoA in the cytosol. (S)-3-hydroxyacyl-CoA:NAD+ oxidoreductase (EC 1.1.1.35), encoded by BCPNCO_13885.
- NAD + (S)-3-Hydroxyacyl-CoA <=> H+ + NADH + 3-Oxoacyl-CoA in the cytosol. (3S)-3-Hydroxyacyl-CoA:NAD+ oxidoreductase (EC 1.1.1.35), encoded by BCPNCO_13885.
- H+ + NADH + 3-Oxotetradecanoyl-CoA => NAD + (S)-3-Hydroxytetradecanoyl-CoA in the cytosol. (S)-3-Hydroxytetradecanoyl-CoA:NAD+ oxidoreductase (EC 1.1.1.35), encoded by BCPNCO_13885.
- NAD + 3-Hydroxy-OPC8-CoA <=> H+ + NADH + 3-Oxo-OPC8-CoA in the cytosol. rxn07680 (EC 1.1.1.35), encoded by BCPNCO_13885.
- NAD + 3-Hydroxy-OPC6-CoA <=> H+ + NADH + 3-Oxo-OPC6-CoA in the cytosol. rxn07684 (EC 1.1.1.35), encoded by BCPNCO_13885.
- NAD + 3-Hydroxy-OPC4-CoA <=> H+ + NADH + 3-Oxo-OPC4-CoA in the cytosol. rxn07688 (EC 1.1.1.35), encoded by BCPNCO_13885.
- NAD + 3-Hydroxy-5-methylhex-4-enoyl-CoA <=> H+ + NADH + 5-Methyl-3-oxo-4-hexenoyl-CoA in the cytosol. 3-hydroxy-5-methylhex-4-enoyl-CoA:NAD+ oxidoreductase (EC 1.1.1.35), encoded by BCPNCO_13885.
- NAD + (S)-3-Hydroxyoctadecanoyl-CoA => H+ + NADH + 3-Oxostearoyl-CoA in the cytosol. 3-hydroxyacyl-CoA dehydrogenase (3-oxooctadecanoyl-CoA) (EC 1.1.1.35), encoded by BCPNCO_13885.
- NAD + (2R)-3-hydroxy-2-methylpropanoate <=> H+ + NADH + (2S)-2-methyl-3-oxopropanoate in the cytosol. 3-Hydroxy-2-methylpropanoate:NAD+ oxidoreductase (EC 1.1.1.35), encoded by BCPNCO_13885.

Subsystem: adipate degradation